Quorum sensing - Rickettsia prowazekii Rp22
KEGG pathway rpq02024
Organism: Rickettsia prowazekii Rp22 (Prokaryotes > Bacteria > Alphaproteobacteria > Rickettsia)
Projected from a reference pathway through KEGG orthologs, so not all of it need apply to this organism.
Class: Cellular Processes > Cellular community - prokaryotes

## Genes
yidC (rpr22_CDS046): Preprotein translocase subunit YidC [K03217]
secE (rpr22_CDS127): Preprotein translocase SecE subunit [K03073]
secG (rpr22_CDS076): Protein-export membrane protein secG [K03075]
secY (rpr22_CDS618): Preprotein translocase secY subunit [K03076]
yajC (rpr22_CDS561): Preprotein translocase YajC subunit [K03210]
secA (rpr22_CDS553): Preprotein translocase secA subunit [K03070; EC 7.4.2.8]
ftsY (rpr22_CDS757): Signal recognition particle-docking protein FtsY [K03110]
secB (rpr22_CDS068): Protein-export protein secB [K03071]
ffh (rpr22_CDS165): Signal recognition particle protein [K03106; EC 3.6.5.4]
